Urea cycle in Citrobacter freundii ATCC 8090 = MTCC 1658
Subsystem of AGORA 1.03 Citrobacter freundii ATCC 8090 = MTCC 1658, a genome-scale metabolic model of Citrobacter freundii ATCC 8090 = MTCC 1658. It holds 7 reactions and 10 genes.

- Acetyl-CoA + L-glutamate(1-) -> N-acetyl-L-glutamate(2-) + CoA + H+ in the cytosol. N-acetylglutamate synthase (EC 2.3.1.1), encoded by 1006003.3.peg.3848.
- N(2)-acetyl-L-ornithine + H2O <-> acetate + Ornithine in the cytosol. Acetylornithine deacetylase, reversible, encoded by ((g.23271.CDS.2425 or g.23271.CDS.3039)) or ((g.23271.CDS.925 or g.23271.CDS.721)).
- Carbamoyl phosphate + Ornithine <-> L-citrulline + H+ + phosphate in the cytosol. ornithine carbamoyltransferase (EC 2.1.3.3), encoded by g.23271.CDS.2379 or g.23271.CDS.2889.
- H+ + Ornithine -> CO2 + Putrescine in the cytosol. Ornithine Decarboxylase (EC 4.1.1.17), encoded by ((g.23271.CDS.1158)) or ((g.23271.CDS.3429)).
- S-Adenosylmethioninamine + Putrescine -> 5-Methylthioadenosine + H+ + Spermidine in the cytosol. Spermidine Synthase (EC 2.5.1.16), no gene assigned.
- 2-acetamido-5-oxopentanoate + NADP+ + phosphate <-> N-acetyl-L-gamma-glutamyl phosphate(3-) + H+ + NADPH in the cytosol. N-acetyl-g-glutamyl-phosphate reductase (EC 1.2.1.38), encoded by 1006003.3.peg.3520.
- L-Glutamate 5-semialdehyde -> 1-Pyrroline-5-carboxylate + H2O + H+ in the cytosol. L-Glutamate 5-Semialdehyde Dehydratase (Spontaneous), encoded by unknown gene.